Nitrotoluene degradation in Ruminococcus bicirculans (ex Wegman et al. 2014)
Subsystem of 1160721.7 (emmamglass/ProbioticsAndWomensHealth), a genome-scale metabolic model of Ruminococcus bicirculans (ex Wegman et al. 2014). It holds 3 reactions and 1 gene.
The model file names no subsystems; reactions are grouped by the subsystem or pathway that their identifiers have in BiGG, VMH, KEGG or MetaCyc, so a group may be only a fragment of its pathway.
Gene identifiers with a prefix, such as hel:HELO_1460, appear to be sequence matches in KEGG and can belong to other species.

1. rxn07804 (rxn07804_c), EC 1.-.-.-
   Trinitrotoluene + 2 NADPH + 2 H+ <-> 4-Hydroxylamino-2,6-dinitrotoluene + H2O + 2 NADP  (cytosol)
   Genes: hel:HELO_1460

2. rxn07807 (rxn07807_c), EC 1.-.-.-
   2 NADH + 2 H+ + Trinitrotoluene <-> H2O + 2 NAD + 4-Hydroxylamino-2,6-dinitrotoluene  (cytosol)
   Genes: hel:HELO_1460

3. rxn07832 (rxn07832_c), EC 1.-.-.-
   2 NADH + 2 H+ + Trinitrotoluene <-> 2-Hydroxylamino-4,6-dinitrotoluene + H2O + 2 NAD  (cytosol)
   Genes: hel:HELO_1460